AGORA2 Streptococcus intermedius BA1: Glycolysis/gluconeogenesis
Organism: Streptococcus intermedius BA1
31 reactions and 38 genes.

1. 6-phospho-beta-glucosidase (6PHBG), EC 3.2.1.86
   H2O + Salicin 6-phosphate -> 2-(Hydroxymethyl)phenol + D-Glucose 6-phosphate  (cytosol)
   Genes: D593_RS01300 or WP_009568307.1 or D593_RS02820

2. alpha-D-Glucose 6-phosphate ketol-isomerase (G6PI), EC 5.3.1.9
   D-Glucose 6-phosphate <-> beta-D-glucose 6-phosphate  (cytosol)
   Genes: DQN42_RS00835 or D593_RS00845

3. beta-D-Glucose 6-phosphate ketol-isomerase (G6PI3), EC 5.3.1.9
   beta-D-glucose 6-phosphate <-> D-Fructose 6-phosphate  (cytosol)
   Genes: DQN42_RS00835 or D593_RS00845

4. Phosphofructokinase (PFK), EC 2.7.1.11
   ATP + D-Fructose 6-phosphate -> ADP + D-Fructose 1,6-bisphosphate + H+  (cytosol)
   Genes: 1248420.3.1173_22.peg

5. Fructose-Bisphosphate Aldolase (FBA), EC 4.1.2.13
   D-Fructose 1,6-bisphosphate <-> Dihydroxyacetone phosphate + Glyceraldehyde 3-phosphate  (cytosol)
   Genes: 1248420.3.345_5.peg

6. Triose-Phosphate Isomerase (TPI), EC 5.3.1.1
   Dihydroxyacetone phosphate <-> Glyceraldehyde 3-phosphate  (cytosol)
   Genes: 1248420.3.1855_45.peg or 1248420.3.1856_45.peg or 1248420.3.645_45.peg

7. Glyceraldehyde-3-Phosphate Dehydrogenase (GAPD), EC 1.2.1.12, 1.2.1.59
   Glyceraldehyde 3-phosphate + NAD+ + phosphate <-> 3-Phospho-D-glyceroyl phosphate + H+ + NADH  (cytosol)

8. Phosphoglycerate Kinase (PGK), EC 2.7.2.3
   3-Phospho-D-glycerate + ATP <-> 3-Phospho-D-glyceroyl phosphate + ADP  (cytosol)
   Genes: 1248420.3.1665_30.peg

9. Fructose-Bisphosphatase (FBP), EC 3.1.3.11
   D-Fructose 1,6-bisphosphate + H2O -> D-Fructose 6-phosphate + phosphate  (cytosol)
   Genes: 1248420.3.755_9.peg

10. Glucose-6-Phosphate Isomerase (PGI), EC 5.3.1.9
   D-Glucose 6-phosphate <-> D-Fructose 6-phosphate  (cytosol)
   Genes: 1248420.3.149_27.peg

11. Phosphoglucomutase (PGMT), EC 5.4.2.2, 5.4.2.5, 5.4.2.8
   D-Glucose 1-phosphate <-> D-Glucose 6-phosphate  (cytosol)
   Genes: D593_RS05645

12. Salicin 6 phosphate glucohydrolase (6PHBG2), EC 3.2.1.86
   H2O + Salicin 6-phosphate -> 2-(Hydroxymethyl)phenol + beta-D-glucose 6-phosphate  (cytosol)
   Genes: (D593_RS01300 or WP_009568307.1 or D593_RS02820) or (D593_RS02820 or WP_009568307.1 or D593_RS01300)

13. Arbutin 6-phosphate glucohydrolase (AB6PGH), EC 3.2.1.86
   Arbutin 6-phosphate + H2O -> D-Glucose 6-phosphate + Hydroquinone  (cytosol)
   Genes: D593_RS01300 or D593_RS02820 or WP_009568307.1

14. Arbutin 6-phosphate glucohydrolase (AB6PGH2), EC 3.2.1.86
   Arbutin 6-phosphate + H2O -> beta-D-glucose 6-phosphate + Hydroquinone  (cytosol)
   Genes: (D593_RS01300 or WP_009568307.1 or D593_RS02820) or (D593_RS02820 or WP_009568307.1 or D593_RS01300)

15. Acetyl Coenzyme A Synthetase (ACS), EC 6.2.1.1
   Acetate + ATP + CoA -> Acetyl-CoA + AMP + Diphosphate  (cytosol)

16. alcohol dehydrogenase (ethanol) (ALCD2x), EC 1.1.1.1, 1.1.1.71
   Ethanol + NAD+ <-> Acetaldehyde + H+ + NADH  (cytosol)
   Genes: (D593_RS00360 or D593_RS01610) or (D593_RS00360 or D593_RS01610)

17. 6-phospho-beta-glucosidase (BGLA1), EC 3.2.1.86
   6-Phospho-beta-D-glucosyl-(1,4)-D-glucose + H2O -> D-Glucose 6-phosphate + D-glucose  (cytosol)
   Genes: (D593_RS01300 or WP_009568307.1 or D593_RS02820) or (D593_RS02820 or WP_009568307.1 or D593_RS01300)

18. aldose 1-epimerase (glucose), reversible (GALM1r), EC 5.1.3.3
   beta D-glucose <-> D-glucose  (cytosol)
   Genes: DQN42_RS02235 or D593_RS00295

19. Hexokinase (D-Glucose:ATP) (HEX1), EC 2.7.1.1, 2.7.1.2
   ATP + D-glucose -> ADP + D-Glucose 6-phosphate + H+  (cytosol)
   Genes: WP_009567798.1 or D593_RS04120

20. phosphoramidate:glucose 1-phosphotransferase (PADTPT)
   Amidophosphoric acid + D-glucose + H+ <-> D-Glucose 1-phosphate + Ammonium  (cytosol)
   Genes: WP_009568697.1

21. glucose-1-phosphate adenylyltransferase (GLGC), EC 2.7.7.27
   ATP + D-Glucose 1-phosphate + H+ -> ADP alpha-D-glucoside(2-) + Diphosphate  (cytosol)
   Genes: (DQN42_RS06320 or D593_RS06135) and D593_RS06130

22. Enolase (ENO), EC 4.2.1.11
   D-Glycerate 2-phosphate <-> H2O + Phosphoenolpyruvate  (cytosol)
   Genes: 1248420.3.845_3.peg

23. Pyruvate Kinase (PYK), EC 2.7.1.40
   ADP + H+ + Phosphoenolpyruvate -> ATP + Pyruvate  (cytosol)
   Genes: 1248420.3.1172_36.peg

24. L-Lactate Dehydrogenase (LDH_L), EC 1.1.1.27
   L-lactate + NAD+ <-> H+ + NADH + Pyruvate  (cytosol)
   Genes: (WP_003030242.1 or D593_RS04390) or (WP_003030242.1 or D593_RS04390)

25. Pyruvate,phosphate dikinase. (PPDK), EC 2.7.9.1
   ATP + phosphate + Pyruvate -> AMP + H+ + Phosphoenolpyruvate + Diphosphate  (cytosol)
   Genes: D593_RS03830 or WP_009568508.1

26. fructose-1-phosphate kinase (FRUK), EC 2.7.1.56
   ATP + D-Fructose 1-phosphate -> ADP + D-Fructose 1,6-bisphosphate + H+  (cytosol)
   Genes: ((D593_RS05965 or WP_009568997.1) and D593_RS06335) or (D593_RS05120 or WP_009568751.1)

27. ATPD-glucose 6-phosphotransferase (HEXb), EC 2.7.1.1
   ATP + beta D-glucose -> ADP + beta-D-glucose 6-phosphate + H+  (cytosol)
   Genes: D593_RS04120 or WP_009567798.1

28. pyruvate dehydrogenase (dihydrolipoamide dehydrogenase) (PDHc), EC 1.8.1.4
   dihydrolipoamide + NAD+ -> H+ + lipoamide + NADH  (cytosol)
   Genes: D593_RS04405

29. Phosphofructokinase (PFK_2), EC 2.7.1.11
   ATP + D-Tagatose 6-phosphate -> ADP + H+ + D-Tagatose 1,6-biphosphate  (cytosol)
   Genes: (D593_RS06335 and (WP_009568997.1 or D593_RS05965)) or D593_RS05845 or (D593_RS05120 or WP_009568751.1)

30. Phosphoglycerate Mutase (PGM), EC 5.4.2.1, 5.4.2.11, 5.4.2.12
   D-Glycerate 2-phosphate <-> 3-Phospho-D-glycerate  (cytosol)
   Genes: 1248420.3.1315_33.peg

31. phosphoramidate:hexose 1-phosphotransferase (PMDTH1PT)
   Amidophosphoric acid + 2 H+ + Hexose <-> alpha-D-Hexose 1-phosphate + Ammonium  (cytosol)
   Genes: WP_009568697.1

Genes: D593_RS01300, WP_009568307.1, D593_RS02820, D593_RS00360, D593_RS01610, 1248420.3.845_3.peg, 1248420.3.345_5.peg, 1248420.3.755_9.peg, D593_RS05965, WP_009568997.1, D593_RS06335, D593_RS05120, WP_009568751.1, DQN42_RS00835, D593_RS00845, DQN42_RS02235, D593_RS00295, DQN42_RS06320, D593_RS06135, D593_RS06130, WP_009567798.1, D593_RS04120, WP_003030242.1, D593_RS04390, WP_009568697.1, D593_RS04405, 1248420.3.1173_22.peg, D593_RS05845, 1248420.3.149_27.peg, 1248420.3.1665_30.peg, 1248420.3.1315_33.peg, D593_RS05645, D593_RS03830, WP_009568508.1, 1248420.3.1172_36.peg, 1248420.3.1855_45.peg, 1248420.3.1856_45.peg, 1248420.3.645_45.peg